A KEGG organism pathway
Organism: Escherichia coli NA114 (UPEC) (Prokaryotes > Bacteria > Enterobacteria > Escherichia) (part 6 of 9)
Derived from the reference map by orthology, which does not show that the pathway is active here.

Further reactions:
  5-Hydroxyisourate <=> 5-Hydroxy-2-oxo-4-ureido-2,5-dihydro-1H-imidazole-5-carboxylate. 5-Hydroxyisourate + H2O <=> 5-Hydroxy-2-oxo-4-ureido-2,5-dihydro-1H-imidazole-5-carboxylate (R06601, EC 3.5.2.17). Catalysed by 5-hydroxyisourate hydrolase: ECNA114_1916.
  (S)-Allantoin <=> Allantoate. (S)-Allantoin + H2O <=> Allantoate (R02425, EC 3.5.2.5). Catalysed by allantoinase: ybbX (ECNA114_0489).
  L-Threonine <=> 2-Oxobutanoate. L-Threonine <=> 2-Oxobutanoate + Ammonia (R00996, EC 4.3.1.19). Catalysed by threonine dehydratase: ilvA1 (ECNA114_3912), ilvA2 (ECNA114_39121), tdcB (ECNA114_4342).
  7,8-Dihydroneopterin 3'-triphosphate <=> 6-Pyruvoyltetrahydropterin. 7,8-Dihydroneopterin 3'-triphosphate <=> 6-Pyruvoyltetrahydropterin + Triphosphate (R04286, EC 4.2.3.12). Catalysed by 6-pyruvoyltetrahydropterin/6-carboxytetrahydropterin synthase: ygcM.
  N-Acetyl-D-mannosamine <=> N-Acetyl-D-mannosamine 6-phosphate. ATP + N-Acetyl-D-mannosamine <=> ADP + N-Acetyl-D-mannosamine 6-phosphate (R02705, EC 2.7.1.60). Catalysed by N-acylmannosamine kinase: nanK (ECNA114_3295).
  UDP-N-acetyl-alpha-D-glucosamine <=> UDP-N-acetyl-3-(1-carboxyvinyl)-D-glucosamine. Phosphoenolpyruvate + UDP-N-acetyl-alpha-D-glucosamine <=> UDP-N-acetyl-3-(1-carboxyvinyl)-D-glucosamine + Orthophosphate (R00660, EC 2.5.1.7). Catalysed by UDP-N-acetylglucosamine 1-carboxyvinyltransferase: murA (ECNA114_3268).
  Ammonia <=> L-Glutamine. ATP + L-Glutamate + Ammonia <=> ADP + Orthophosphate + L-Glutamine (R00253, EC 6.3.1.2). Catalysed by glutamine synthetase: glnA (ECNA114_3970).
  (2R)-3-Sulfolactate <=> 3-Sulfopyruvate. (2R)-3-Sulfolactate + NAD+ <=> 3-Sulfopyruvate + NADH + H+ (R07136, EC 1.1.1.37). Catalysed by malate dehydrogenase: mdh.
  O-Phospho-L-homoserine <=> L-Threonine. O-Phospho-L-homoserine + H2O <=> L-Threonine + Orthophosphate (R01466, EC 4.2.3.1). Catalysed by threonine synthase: thrC (ECNA114_4648).
  Dephospho-CoA <=> CoA. ATP + Dephospho-CoA <=> ADP + CoA (R00130, EC 2.7.1.24). Catalysed by dephospho-CoA kinase: coaE (ECNA114_0095).
  Palmitoyl-CoA <=> 3-Dehydrosphinganine. Palmitoyl-CoA + L-Serine <=> 3-Dehydrosphinganine + CoA + CO2 (R01281, EC 2.3.1.50). Catalysed by serine palmitoyltransferase: bioF (ECNA114_3061).
  Reduced FMN <=> FMN. Reduced FMN + NAD+ <=> FMN + NADH + H+ (R05705, EC 1.5.1.41). Catalysed by NAD(P)H-flavin reductase: fre (ECNA114_4153).
  1-Dephospho-KDO2-lipid A <=> 1-PEtN-KDO2-lipid A. Phosphatidylethanolamine + 1-Dephospho-KDO2-lipid A <=> Diacylglycerol + 1-PEtN-KDO2-lipid A (R12202, EC 2.7.8.43). Catalysed by lipid A ethanolaminephosphotransferase: eptA (ECNA114_4296).
  L-Serine <=> Pyruvate. L-Serine <=> Pyruvate + Ammonia (R00220, EC 4.3.1.17, 4.3.1.19). Catalysed by L-serine dehydratase: sdaA (ECNA114_1859), sdaB (ECNA114_2836), tdcG (ECNA114_4347); threonine dehydratase: ilvA1, ilvA2, tdcB.
  8-Amino-7-(carboxyamino)nonanoate <=> Dethiobiotin. 8-Amino-7-(carboxyamino)nonanoate + ATP <=> Dethiobiotin + ADP + Orthophosphate (R12934, EC 6.3.3.3). Catalysed by dethiobiotin synthetase: bioD, ynfK.
  Decaprenol phosphate + UDP-N-acetyl-D-glucosamine <=> GlcNAc-pyrophosphoryldecaprenol. UDP-N-acetyl-D-glucosamine + Decaprenol phosphate <=> UMP + GlcNAc-pyrophosphoryldecaprenol (R12075, EC 2.7.8.35). Catalysed by UDP-GlcNAc:undecaprenyl-phosphate/decaprenyl-phosphate GlcNAc-1-phosphate transferase: rfe (ECNA114_3922).
  S-Adenosyl-L-methionine <=> S-Adenosyl-L-homocysteine. S-Adenosyl-L-methionine + DNA cytosine <=> S-Adenosyl-L-homocysteine + 5-Methylcytosine in DNA (R04858, EC 2.1.1.37). Catalysed by DNA (cytosine-5)-methyltransferase 1: dcm (ECNA114_1909).
  1D-myo-Inositol 3-phosphate <=> myo-Inositol. 1D-myo-Inositol 3-phosphate + H2O <=> myo-Inositol + Orthophosphate (R01187, EC 3.1.3.25). Catalysed by myo-inositol-1(or 4)-monophosphatase: suhB (ECNA114_2612).
  D-arabino-Hex-3-ulose 6-phosphate <=> D-Fructose 6-phosphate (R05339, EC 5.3.1.27). Catalysed by 6-phospho-3-hexuloisomerase: ECNA114_4122.
  6-Phospho-D-gluconate <=> 2-Dehydro-3-deoxy-6-phospho-D-gluconate. 6-Phospho-D-gluconate <=> 2-Dehydro-3-deoxy-6-phospho-D-gluconate + H2O (R02036, EC 4.2.1.12). Catalysed by phosphogluconate dehydratase: ECNA114_1898.
  (S)-Malate <=> Pyruvate + CO2. (S)-Malate + NADP+ <=> Pyruvate + CO2 + NADPH + H+ (R00216, EC 1.1.1.40). Catalysed by malate dehydrogenase (oxaloacetate-decarboxylating)(NADP+): ECNA114_2529.
  sn-Glycerol 3-phosphate <=> 1-Acyl-sn-glycerol 3-phosphate. sn-Glycerol 3-phosphate + Acyl-CoA <=> 1-Acyl-sn-glycerol 3-phosphate + CoA (R00851, EC 2.3.1.15). Catalysed by glycerol-3-phosphate O-acyltransferase: plsB (ECNA114_4198).
  1-Acyl-sn-glycerol 3-phosphate <=> Phosphatidate. Phosphatidate + CoA <=> 1-Acyl-sn-glycerol 3-phosphate + Acyl-CoA (R02241, EC 2.3.1.51). Catalysed by 1-acyl-sn-glycerol-3-phosphate acyltransferase: ECNA114_3105.
  (S)-1-Pyrroline-5-carboxylate <=> L-Proline. L-Proline + NAD+ <=> (S)-1-Pyrroline-5-carboxylate + NADH + H+ (R01248, EC 1.5.1.2). Catalysed by pyrroline-5-carboxylate reductase: proC.
  1,6-Anhydro-N-acetyl-beta-muramate <=> N-Acetylmuramic acid 6-phosphate. ATP + 1,6-Anhydro-N-acetyl-beta-muramate + H2O <=> ADP + N-Acetylmuramic acid 6-phosphate (R12755, EC 2.7.1.170). Catalysed by anhydro-N-acetylmuramic acid kinase: ECNA114_1688.
  Prephenate <=> L-Arogenate. Oxaloacetate + L-Arogenate <=> L-Aspartate + Prephenate (R01731, EC 2.6.1.57). Catalysed by aromatic-amino-acid transaminase: ECNA114_4216.
  alpha-D-Glucose 6-phosphate <=> D-Glucose 1-phosphate. D-Glucose 1-phosphate <=> alpha-D-Glucose 6-phosphate (R00959, EC 5.4.2.2). Catalysed by phosphoglucomutase: pgm.
  Pectin <=> Pectate. Pectin + n H2O <=> n Methanol + Pectate (R02362, EC 3.1.1.11). Catalysed by pectinesterase: ybhC (ECNA114_0704).
  Choline phosphate <=> CDP-choline. CTP + Choline phosphate <=> Diphosphate + CDP-choline (R01890, EC 2.7.7.15). Catalysed by choline-phosphate cytidylyltransferase: ECNA114_0224.
  L-Ornithine <=> D-Ornithine (R00672, EC 5.1.1.10). Catalysed by amino-acid racemase: ygeA.
  L-Arogenate <=> L-Phenylalanine. L-Arogenate <=> L-Phenylalanine + H2O + CO2 (R00691, EC 4.2.1.51). Catalysed by chorismate mutase / prephenate dehydratase: pheA.
  N-Acetyl-D-glucosamine <=> N-Acetyl-D-glucosamine 6-phosphate. ATP + N-Acetyl-D-glucosamine <=> ADP + N-Acetyl-D-glucosamine 6-phosphate (R01201, EC 2.7.1.59). Catalysed by N-acetylglucosamine kinase: ycfX (ECNA114_1177).
  L-Ornithine <=> Putrescine. L-Ornithine <=> Putrescine + CO2 (R00670, EC 4.1.1.17). Catalysed by ornithine decarboxylase: speF (ECNA114_0629), speC (ECNA114_3017).
  Hexadecanoic acid <=> Palmitoyl-CoA. ATP + Hexadecanoic acid + CoA <=> AMP + Palmitoyl-CoA + Diphosphate (R01280, EC 6.2.1.3). Catalysed by long-chain-fatty-acid---CoA ligase: fadD (ECNA114_1851).
  Ubiquinone + NADH + H+ => Ubiquinol + NAD+. Ubiquinone + NADH + H+ + 4 H+ <=> Ubiquinol + NAD+ + 4 H+ (R11945, EC 7.1.1.2). Catalysed by NADH-quinone oxidoreductase subunit A: nuoA (ECNA114_2378); NADH-quinone oxidoreductase subunit B: nuoB (ECNA114_2377); NADH-quinone oxidoreductase subunit E: nuoE (ECNA114_2375); NADH-quinone oxidoreductase subunit F: nuoF (ECNA114_2374); NADH-quinone oxidoreductase subunit G: nuoG (ECNA114_2373); NADH-quinone oxidoreductase subunit H: nuoH (ECNA114_2372); NADH-quinone oxidoreductase subunit I: nuoI (ECNA114_2371); NADH-quinone oxidoreductase subunit J: nuoK2 (ECNA114_2370); NADH-quinone oxidoreductase subunit K: nuoK1 (ECNA114_2369); NADH-quinone oxidoreductase subunit L: nuoL (ECNA114_2368); NADH-quinone oxidoreductase subunit M: nuoM (ECNA114_2367); NADH-quinone oxidoreductase subunit N: nuoN (ECNA114_2366); NADH-quinone oxidoreductase subunit C/D: nuoC (ECNA114_2376).
  D-Ribose 5-phosphate <=> 5-Phospho-alpha-D-ribose 1-diphosphate. ATP + D-Ribose 5-phosphate <=> AMP + 5-Phospho-alpha-D-ribose 1-diphosphate (R01049, EC 2.7.6.1). Catalysed by ribose-phosphate pyrophosphokinase: prsA (ECNA114_1372).
  2-Oxoadipate <=> Glutaryl-CoA. 2-Oxoadipate + CoA + NAD+ <=> Glutaryl-CoA + CO2 + NADH + H+ (R01933, EC 1.2.1.-). Catalysed by dihydrolipoyl dehydrogenase: lpdA, ECNA114_4219; 2-oxoglutarate dehydrogenase E2 component (dihydrolipoamide succinyltransferase): sucB1, sucB.
  Malonyl-[acyl-carrier protein] + Hexadecanoyl-[acp] <=> 3-Oxostearoyl-[acp]. Hexadecanoyl-[acp] + Malonyl-[acyl-carrier protein] <=> 3-Oxostearoyl-[acp] + Acyl-carrier protein + CO2 (R07762, EC 2.3.1.179, 2.3.1.41). Catalysed by 3-oxoacyl-[acyl-carrier-protein] synthase I: fabB; 3-oxoacyl-[acyl-carrier-protein] synthase II: fabF.
  3-Oxostearoyl-[acp] <=> (3R)-3-Hydroxyoctadecanoyl-[acyl-carrier protein]. 3-Oxostearoyl-[acp] + NADPH + H+ <=> (3R)-3-Hydroxyoctadecanoyl-[acyl-carrier protein] + NADP+ (R07763, EC 1.1.1.100). Catalysed by 3-oxoacyl-[acyl-carrier protein] reductase: fabG.
  (3R)-3-Hydroxyoctadecanoyl-[acyl-carrier protein] <=> (2E)-Octadecenoyl-[acp]. (3R)-3-Hydroxyoctadecanoyl-[acyl-carrier protein] <=> (2E)-Octadecenoyl-[acp] + H2O (R07764, EC 2.3.1.-, 4.2.1.-). Catalysed by 3-hydroxyacyl-[acyl-carrier-protein] dehydratase: fabZ.
  (2E)-Octadecenoyl-[acp] <=> Octadecanoyl-[acyl-carrier protein]. (2E)-Octadecenoyl-[acp] + NADH + H+ <=> Octadecanoyl-[acyl-carrier protein] + NAD+ (R07765, EC 1.3.1.9). Catalysed by enoyl-[acyl-carrier protein] reductase I: fabI.
  Octanoic acid <=> [Lipoyl-carrier protein E2]-N6-octanoyl-L-lysine. ATP + Octanoic acid + Lipoyl-carrier protein E2 <=> [Lipoyl-carrier protein E2]-N6-octanoyl-L-lysine + AMP + Diphosphate (R12429, EC 6.3.1.20). Catalysed by lipoate---protein ligase: lplA (ECNA114_4628).
  Retinol <=> Retinal. Retinol + NAD+ <=> Retinal + NADH + H+ (R02124, EC 1.1.1.1). Catalysed by S-(hydroxymethyl)glutathione dehydrogenase / alcohol dehydrogenase: adhC (ECNA114_0339); alcohol dehydrogenase, propanol-preferring: adhP (ECNA114_3652).
  CoA <=> Acyl-carrier protein. CoA + Apo-[acyl-carrier protein] <=> Adenosine 3',5'-bisphosphate + Acyl-carrier protein (R01625, EC 2.7.8.7, 2.7.8.-). Catalysed by holo-[acyl-carrier protein] synthase: acpS (ECNA114_2636); enterobactin synthetase component D / holo-[acyl-carrier protein] synthase: entD (ECNA114_0524); 4'-phosphopantetheinyl transferase: acpT (ECNA114_3584).
  Acyl-carrier protein <=> Pantetheine 4'-phosphate. Acyl-carrier protein + H2O <=> Pantetheine 4'-phosphate + Apo-[acyl-carrier protein] (R01623, EC 3.1.4.14). Catalysed by acyl carrier protein phosphodiesterase: yajB (ECNA114_0381).
  Pantetheine 4'-phosphate <=> Dephospho-CoA. Dephospho-CoA + H2O <=> Pantetheine 4'-phosphate + AMP (R03036, EC 3.6.1.9). Catalysed by nucleoside triphosphate diphosphatase: mazG (ECNA114_2818).
  Butanoyl-CoA <=> Acetoacetyl-CoA. Butanoyl-CoA + Acetoacetate <=> Butanoic acid + Acetoacetyl-CoA (R01365, EC 2.8.3.9). Catalysed by acetate CoA/acetoacetate CoA-transferase alpha subunit: atoD (ECNA114_2314); acetate CoA/acetoacetate CoA-transferase beta subunit: atoA (ECNA114_2315).
  Acetoacetyl-CoA <=> Acetoacetate. Acetoacetyl-CoA + Acetate <=> Acetoacetate + Acetyl-CoA (R01359, EC 2.8.3.8). Catalysed by acetate CoA/acetoacetate CoA-transferase alpha subunit: atoD; acetate CoA/acetoacetate CoA-transferase beta subunit: atoA; acetate CoA-transferase: ydiF (ECNA114_1741).
  (S)-3-Hydroxybutanoyl-CoA <=> (R)-3-Hydroxybutanoyl-CoA (R03276, EC 5.1.2.3). Catalysed by 3-hydroxyacyl-CoA dehydrogenase / enoyl-CoA hydratase / 3-hydroxybutyryl-CoA epimerase: ECNA114_2432; 3-hydroxyacyl-CoA dehydrogenase / enoyl-CoA hydratase / 3-hydroxybutyryl-CoA epimerase / enoyl-CoA isomerase: fadB.
  3-Oxopropanoate <=> beta-Alanine. beta-Alanine + 2-Oxoglutarate <=> 3-Oxopropanoate + L-Glutamate (R00908, EC 2.6.1.19). Catalysed by 4-aminobutyrate aminotransferase / (S)-3-amino-2-methylpropionate transaminase / 5-aminovalerate transaminase: gabT.
  Propanoyl-CoA <=> Propanoyl phosphate. Propanoyl-CoA + Orthophosphate <=> Propanoyl phosphate + CoA (R00921, EC 2.3.1.8). Catalysed by phosphate acetyltransferase: pta.
  Propanoyl-CoA <=> 2-Methylacetoacetyl-CoA. Propanoyl-CoA + Acetyl-CoA <=> CoA + 2-Methylacetoacetyl-CoA (R00927, EC 2.3.1.16). Catalysed by acetyl-CoA acyltransferase: ECNA114_2433, fadA.
  2,5-Dichloro-4-oxohex-2-enedioate <=> 2,5-Dichloro-carboxymethylenebut-2-en-4-olide. 2,5-Dichloro-carboxymethylenebut-2-en-4-olide + H2O <=> 2,5-Dichloro-4-oxohex-2-enedioate (R06835, EC 3.1.1.45). Catalysed by carboxymethylenebutenolidase: ECNA114_4135.
  Fumarate <=> L-Aspartate. L-Aspartate <=> Fumarate + Ammonia (R00490, EC 4.3.1.1). Catalysed by aspartate ammonia-lyase: aspA (ECNA114_4357).
  L-Glutamate <=> L-Glutamine. L-Glutamine + H2O <=> L-Glutamate + Ammonia (R00256, EC 3.5.1.2, 6.3.5.5). Catalysed by glutaminase: ybaS (ECNA114_0466), yneH (ECNA114_1607); carbamoyl-phosphate synthase large subunit: carB; carbamoyl-phosphate synthase small subunit: carA.
  2-Oxoglutaramate <=> 2-Oxoglutarate. 2-Oxoglutaramate + H2O <=> 2-Oxoglutarate + Ammonia (R00269, EC 3.5.1.3). Catalysed by omega-amidase: yafV (ECNA114_0201).
  L-Glutamate <=> D-Glutamate (R00260, EC 5.1.1.3). Catalysed by glutamate racemase: murI (ECNA114_4109).
  2-Oxoglutarate <=> L-Glutamate. 2 L-Glutamate + NADP+ <=> L-Glutamine + 2-Oxoglutarate + NADPH + H+ (R00114, EC 1.4.1.13). Catalysed by glutamate synthase (NADPH) large chain: gltB; glutamate synthase (NADPH) small chain: gltD.
  L-Glutamate <=> (S)-1-Pyrroline-5-carboxylate. (S)-1-Pyrroline-5-carboxylate + NAD+ + 2 H2O <=> L-Glutamate + NADH + H+ (R00707, EC 1.2.1.88). Catalysed by RHH-type transcriptional regulator, proline utilization regulon repressor / proline dehydrogenase / delta 1-pyrroline-5-carboxylate dehydrogenase: ECNA114_1085.
  Glyoxylate <=> 2-Hydroxy-3-oxopropanoate. 2 Glyoxylate <=> 2-Hydroxy-3-oxopropanoate + CO2 (R00013, EC 4.1.1.47). Catalysed by tartronate-semialdehyde synthase: ECNA114_0485.
  2-Hydroxy-3-oxopropanoate <=> 2-Dehydro-3-deoxy-D-glucarate. 2-Hydroxy-3-oxopropanoate + Pyruvate <=> 2-Dehydro-3-deoxy-D-glucarate (R03277, EC 4.1.2.20). Catalysed by 2-dehydro-3-deoxyglucarate aldolase: yhaF (ECNA114_3207).
  Glyoxylate <=> Glycolate. Glycolate + NADP+ <=> Glyoxylate + NADPH + H+ (R00465, EC 1.1.1.79). Catalysed by glyoxylate/hydroxypyruvate/2-ketogluconate reductase: tkrA; glyoxylate/hydroxypyruvate reductase: ghrA.
  (4R)-4-Hydroxy-2-oxoglutarate <=> L-erythro-4-Hydroxyglutamate. L-erythro-4-Hydroxyglutamate + 2-Oxoglutarate <=> (4R)-4-Hydroxy-2-oxoglutarate + L-Glutamate (R05052, EC 2.6.1.1). Catalysed by aspartate aminotransferase: aspC.
  L-erythro-4-Hydroxyglutamate <=> L-1-Pyrroline-3-hydroxy-5-carboxylate. L-1-Pyrroline-3-hydroxy-5-carboxylate + NAD+ + 2 H2O <=> L-erythro-4-Hydroxyglutamate + NADH + H+ (R04444, EC 1.2.1.88). Catalysed by RHH-type transcriptional regulator, proline utilization regulon repressor / proline dehydrogenase / delta 1-pyrroline-5-carboxylate dehydrogenase: ECNA114_1085.
  L-erythro-4-Hydroxyglutamate <=> L-1-Pyrroline-3-hydroxy-5-carboxylate. L-1-Pyrroline-3-hydroxy-5-carboxylate + NADP+ + 2 H2O <=> L-erythro-4-Hydroxyglutamate + NADPH + H+ (R04445, EC 1.2.1.88). Catalysed by RHH-type transcriptional regulator, proline utilization regulon repressor / proline dehydrogenase / delta 1-pyrroline-5-carboxylate dehydrogenase: ECNA114_1085.
  L-erythro-4-Hydroxyglutamate <=> L-4-Hydroxyglutamate semialdehyde. L-erythro-4-Hydroxyglutamate + NADH + H+ <=> L-4-Hydroxyglutamate semialdehyde + NAD+ + H2O (R05051, EC 1.2.1.88). Catalysed by RHH-type transcriptional regulator, proline utilization regulon repressor / proline dehydrogenase / delta 1-pyrroline-5-carboxylate dehydrogenase: ECNA114_1085.
  Glyoxylate <=> Glycolate. Glycolate + Acceptor <=> Glyoxylate + Reduced acceptor (R00476, EC 1.1.99.14). Catalysed by glycolate dehydrogenase FAD-linked subunit: ECNA114_3055; glycolate dehydrogenase FAD-binding subunit: glcE; glycolate dehydrogenase iron-sulfur subunit: glcF.
  Glycolaldehyde <=> Glycolate. Glycolaldehyde + NAD+ + H2O <=> Glycolate + NADH + H+ (R01333, EC 1.2.1.21). Catalysed by lactaldehyde dehydrogenase / glycolaldehyde dehydrogenase: aldA (ECNA114_1556).
  Pyridoxine <=> Pyridoxine phosphate. ATP + Pyridoxine <=> ADP + Pyridoxine phosphate (R01909, EC 2.7.1.35). Catalysed by pyridoxine kinase: ECNA114_1684, pdxK (ECNA114_2495).
  Pyridoxine <=> Pyridoxine phosphate. Pyridoxine + Orthophosphate <=> Pyridoxine phosphate + H2O (R01911, EC 3.1.3.74). Catalysed by sugar-phosphatase / pyridoxal phosphatase: yigL (ECNA114_4118).
  Hydroxypyruvate <=> 2-Hydroxy-3-oxopropanoate (R01394, EC 5.3.1.22). Catalysed by hydroxypyruvate isomerase: gip (ECNA114_0486).
  Glycine <=> L-2-Amino-3-oxobutanoic acid. Acetyl-CoA + Glycine <=> CoA + L-2-Amino-3-oxobutanoic acid (R00371, EC 2.3.1.29). Catalysed by glycine C-acetyltransferase: kbl (ECNA114_3771).
  Glycine <=> L-Threonine. L-Threonine <=> Glycine + Acetaldehyde (R00751, EC 4.1.2.48). Catalysed by threonine aldolase: ybjU (ECNA114_0812).
  L-Threonine <=> L-2-Amino-3-oxobutanoic acid. L-Threonine + NAD+ <=> L-2-Amino-3-oxobutanoic acid + NADH + H+ (R01465, EC 1.1.1.103). Catalysed by threonine 3-dehydrogenase: tdh (ECNA114_3770).
  Ammonia <=> Hydroxylamine. Ammonia + NAD+ + H2O <=> Hydroxylamine + NADH + H+ (R00143, EC 1.7.99.1). Catalysed by hydroxylamine reductase: ybjW (ECNA114_0815).
  Ammonia <=> Carbamoyl phosphate. ATP + Ammonia + HCO3- <=> ADP + Carbamoyl phosphate + H2O (R00150, EC 2.7.2.2). Catalysed by carbamate kinase: ECNA114_0313, arcC (ECNA114_0497), yqeA (ECNA114_2915), ECNA114_4129.
  Carbamoyl phosphate + Oxamate <=> Oxalureate. Carbamoyl phosphate + Oxamate <=> Orthophosphate + Oxalureate (R02937, EC 2.1.3.5). Catalysed by oxamate carbamoyltransferase subunit AllG: ylbE (ECNA114_0495); oxamate carbamoyltransferase subunit AllH: ylbF (ECNA114_0496).
  Pyruvate <=> (S)-Lactate. (S)-Lactate + 2 Ferricytochrome c <=> Pyruvate + 2 Ferrocytochrome c + 2 H+ (R00196, EC 1.1.2.3). Catalysed by L-lactate dehydrogenase (cytochrome): lldD (ECNA114_3758).
  Acetate <=> Acetyl adenylate. ATP + Acetate <=> Diphosphate + Acetyl adenylate (R00316, EC 6.2.1.1). Catalysed by acetyl-CoA synthetase: acs.
  Acetyl adenylate <=> Acetyl-CoA. Acetyl adenylate + CoA <=> AMP + Acetyl-CoA (R00236, EC 6.2.1.1). Catalysed by acetyl-CoA synthetase: acs.
  Acetaldehyde <=> Acetate. Acetaldehyde + NADP+ + H2O <=> Acetate + NADPH + H+ (R00711, EC 1.2.1.-). Catalysed by aldehyde dehydrogenase: aldB (ECNA114_3740).
  Methylphosphonate <=> alpha-D-Ribose 1-methylphosphonate 5-triphosphate. ATP + Methylphosphonate <=> alpha-D-Ribose 1-methylphosphonate 5-triphosphate + Adenine (R10185, EC 2.7.8.37). Catalysed by alpha-D-ribose 1-methylphosphonate 5-triphosphate synthase subunit PhnL: phnL (ECNA114_4279); alpha-D-ribose 1-methylphosphonate 5-triphosphate synthase subunit PhnI: phnI (ECNA114_4282); alpha-D-ribose 1-methylphosphonate 5-triphosphate synthase subunit PhnH: phnH (ECNA114_4283); alpha-D-ribose 1-methylphosphonate 5-triphosphate synthase subunit PhnG: phnG (ECNA114_4284).
  alpha-D-Ribose 1-methylphosphonate 5-triphosphate <=> alpha-D-Ribose 1-methylphosphonate 5-phosphate. alpha-D-Ribose 1-methylphosphonate 5-triphosphate + H2O <=> alpha-D-Ribose 1-methylphosphonate 5-phosphate + Diphosphate (R10186, EC 3.6.1.63). Catalysed by alpha-D-ribose 1-methylphosphonate 5-triphosphate diphosphatase: phnM (ECNA114_4278).
  alpha-D-Ribose 1-methylphosphonate 5-phosphate <=> alpha-D-Ribose 1,2-cyclic phosphate 5-phosphate. alpha-D-Ribose 1-methylphosphonate 5-phosphate + S-Adenosyl-L-methionine + Reduced acceptor <=> alpha-D-Ribose 1,2-cyclic phosphate 5-phosphate + Methane + L-Methionine + 5'-Deoxyadenosine + Acceptor (R10204, EC 4.7.1.1). Catalysed by alpha-D-ribose 1-methylphosphonate 5-phosphate C-P lyase: phnJ (ECNA114_4281).
  alpha-D-Ribose 1,2-cyclic phosphate 5-phosphate <=> D-Ribose 1,5-bisphosphate. alpha-D-Ribose 1,2-cyclic phosphate 5-phosphate + H2O <=> D-Ribose 1,5-bisphosphate (R10205, EC 3.1.4.55). Catalysed by phosphoribosyl 1,2-cyclic phosphate phosphodiesterase: phnP (ECNA114_4275).
  D-Ribose 1,5-bisphosphate <=> 5-Phospho-alpha-D-ribose 1-diphosphate. D-Ribose 1,5-bisphosphate + ATP <=> 5-Phospho-alpha-D-ribose 1-diphosphate + ADP (R06836, EC 2.7.4.23). Catalysed by ribose 1,5-bisphosphokinase: phnN (ECNA114_4277).
  (S)-Lactate <=> Lactoyl-CoA. Lactoyl-CoA + Propanoate <=> (S)-Lactate + Propanoyl-CoA (R01449, EC 2.8.3.1). Catalysed by propionate CoA-transferase: ECNA114_4210, ECNA114_4424.
  (R)-Lactate <=> Methylglyoxal. (R)-Lactate <=> Methylglyoxal + H2O (R09796, EC 4.2.1.130). Catalysed by D-lactate dehydratase / protein deglycase: yedU (ECNA114_1913).
  Methylglyoxal <=> Pyruvate. Methylglyoxal + NAD+ + H2O <=> Pyruvate + NADH + H+ (R00203, EC 1.2.1.22). Catalysed by lactaldehyde dehydrogenase / glycolaldehyde dehydrogenase: aldA.
  Acetyl phosphate <=> Acetate. Acetyl phosphate + H2O <=> Acetate + Orthophosphate (R00317, EC 3.6.1.7). Catalysed by acylphosphatase: yccX (ECNA114_1048).
  Pyruvate <=> Acetyl-CoA. Acetyl-CoA + Formate <=> CoA + Pyruvate (R00212, EC 2.3.1.54). Catalysed by formate C-acetyltransferase: pflB (ECNA114_0935), tdcE (ECNA114_4345).
  Pyruvate <=> (S)-Lactate. (S)-Lactate + NAD+ <=> Pyruvate + NADH + H+ (R00703, EC 1.1.1.27). Catalysed by L-lactate dehydrogenase: ECNA114_4223.
  Pyruvate <=> (R)-Lactate. (R)-Lactate + NAD+ <=> Pyruvate + NADH + H+ (R00704, EC 1.1.1.28). Catalysed by D-lactate dehydrogenase (quinone): dld (ECNA114_2224); D-lactate dehydrogenase: ldhA (ECNA114_1544).
  Pyruvate <=> L-Cysteine. L-Cysteine + H2O <=> Hydrogen sulfide + Pyruvate + Ammonia (R00782, EC 4.4.1.13). Catalysed by cysteine-S-conjugate beta-lyase: metC; cysteine-S-conjugate beta-lyase: ECNA114_1669.
  L-Cystine <=> Thiocysteine. L-Cystine + H2O <=> Pyruvate + Ammonia + Thiocysteine (R02408, EC 4.4.1.13). Catalysed by cysteine-S-conjugate beta-lyase: metC; cysteine-S-conjugate beta-lyase: ECNA114_1669.
  L-Cysteate <=> 3-Sulfopyruvate. L-Cysteate + 2-Oxoglutarate <=> 3-Sulfopyruvate + L-Glutamate (R02433, EC 2.6.1.1). Catalysed by aspartate aminotransferase: aspC.
  D-Alanine <=> D-Alanyl-D-alanine. ATP + 2 D-Alanine <=> ADP + Orthophosphate + D-Alanyl-D-alanine (R01150, EC 6.3.2.4). Catalysed by D-alanine-D-alanine ligase: ECNA114_0085, ECNA114_0356.
  Pyruvate <=> Mercaptopyruvate. Mercaptopyruvate + Thioredoxin <=> Hydrogen sulfide + Pyruvate + Thioredoxin disulfide (R03105, EC 2.8.1.2). Catalysed by thiosulfate/3-mercaptopyruvate sulfurtransferase: sseA (ECNA114_2599).
  L-Cysteine <=> D-Cysteine (R00903, EC 5.1.1.10). Catalysed by amino-acid racemase: ygeA.
  D-Cysteine <=> Pyruvate. D-Cysteine + H2O <=> Hydrogen sulfide + Ammonia + Pyruvate (R01874, EC 4.4.1.15). Catalysed by D-cysteine desulfhydrase: yedO (ECNA114_2010).
  Pyruvate <=> Acetate. Pyruvate + Ubiquinone + H2O <=> Acetate + Ubiquinol + CO2 (R03145, EC 1.2.5.1). Catalysed by pyruvate dehydrogenase (quinone): poxB (ECNA114_0813).
  3-Sulfinylpyruvate <=> 3-Sulfino-L-alanine. 3-Sulfino-L-alanine + 2-Oxoglutarate <=> 3-Sulfinylpyruvate + L-Glutamate (R02619, EC 2.6.1.1). Catalysed by aspartate aminotransferase: aspC.
  L-Cysteine + [Enzyme]-cysteine <=> [Enzyme]-S-sulfanylcysteine. [Enzyme]-cysteine + L-Cysteine <=> [Enzyme]-S-sulfanylcysteine + L-Alanine (R07460, EC 2.8.1.7). Catalysed by cysteine desulfurase: yfhO (ECNA114_2609).
  3-Sulfino-L-alanine <=> Hypotaurine. 3-Sulfino-L-alanine <=> Hypotaurine + CO2 (R02466, EC 4.1.1.15). Catalysed by glutamate decarboxylase: gadA.
  Taurine <=> L-Cysteate. L-Cysteate <=> Taurine + CO2 (R01682, EC 4.1.1.15). Catalysed by glutamate decarboxylase: gadA.
  Pyruvate <=> (R)-Lactate. (R)-Lactate + Quinone <=> Pyruvate + Hydroquinone (R11591, EC 1.1.5.12). Catalysed by D-lactate dehydrogenase (quinone): dld.
  Mercaptopyruvate <=> L-Cysteine. L-Cysteine + 2-Oxoglutarate <=> Mercaptopyruvate + Glutamate (R00896, EC 2.6.1.1). Catalysed by aspartate aminotransferase: aspC.
  Methylglyoxal <=> Hydroxyacetone. Methylglyoxal + NADPH + H+ <=> Hydroxyacetone + NADP+ (R02528, EC 1.1.1.-). Catalysed by NADP-dependent alcohol dehydrogenase: yqhD (ECNA114_3092).
  Methylglyoxal <=> Hydroxyacetone. Methylglyoxal + NADH + H+ <=> Hydroxyacetone + NAD+ (R10718, EC 1.1.1.-). Catalysed by methylglyoxal reductase: ydjG (ECNA114_1817).
  Phosphoenolpyruvate <=> Pyruvate. Nucleoside triphosphate + Pyruvate <=> NDP + Phosphoenolpyruvate (R02320, EC 2.7.1.40). Catalysed by pyruvate kinase: pykF, ECNA114_1902.
  Oxaloacetate <=> L-Aspartate. L-Aspartate + H2O + Oxygen <=> Oxaloacetate + Ammonia + Hydrogen peroxide (R00357, EC 1.4.3.16). Catalysed by L-aspartate oxidase: nadB.
  2-Oxoglutarate <=> Succinyl-CoA. 2-Oxoglutarate + CoA + NAD+ <=> Succinyl-CoA + CO2 + NADH + H+ (R08549, EC 1.2.1.105). Catalysed by 2-oxoglutarate dehydrogenase E1 component: sucA1, sucA; dihydrolipoyl dehydrogenase: lpdA, ECNA114_4219; 2-oxoglutarate dehydrogenase E2 component (dihydrolipoamide succinyltransferase): sucB1, sucB.
  D-Glutamate <=> D-Glutamine. D-Glutamine + H2O <=> D-Glutamate + Ammonia (R01579, EC 3.5.1.2). Catalysed by glutaminase: ybaS, yneH.
  L-Glutamine <=> D-Glutamine (R00579, EC 5.1.1.10). Catalysed by amino-acid racemase: ygeA.
  4-Hydroxybutanoic acid <=> Succinate semialdehyde. 4-Hydroxybutanoic acid + NAD+ <=> Succinate semialdehyde + NADH + H+ (R01644, EC 1.1.1.61). Catalysed by 4-hydroxybutyrate dehydrogenase / sulfolactaldehyde 3-reductase: yihU.
  2-Hydroxy-2,4-pentadienoate <=> 2-Hydroxy-6-oxonona-2,4-diene-1,9-dioate. 2-Hydroxy-2,4-pentadienoate + Succinate <=> 2-Hydroxy-6-oxonona-2,4-diene-1,9-dioate + H2O (R02603, EC 3.7.1.14). Catalysed by 2-hydroxy-6-oxonona-2,4-dienedioate hydrolase: mhpC.
  2-Methylprop-2-enoyl-CoA <=> (S)-3-Hydroxyisobutyryl-CoA. 2-Methylprop-2-enoyl-CoA + H2O <=> (S)-3-Hydroxyisobutyryl-CoA (R04224, EC 4.2.1.17). Catalysed by 3-hydroxyacyl-CoA dehydrogenase / enoyl-CoA hydratase / 3-hydroxybutyryl-CoA epimerase: ECNA114_2432; 3-hydroxyacyl-CoA dehydrogenase / enoyl-CoA hydratase / 3-hydroxybutyryl-CoA epimerase / enoyl-CoA isomerase: fadB.
  (S)-Methylmalonate semialdehyde <=> L-3-Aminoisobutanoate. L-3-Aminoisobutanoate + 2-Oxoglutarate <=> (S)-Methylmalonate semialdehyde + L-Glutamate (R04188, EC 2.6.1.22). Catalysed by 4-aminobutyrate aminotransferase / (S)-3-amino-2-methylpropionate transaminase / 5-aminovalerate transaminase: gabT.
  (9Z,12Z,15Z)-Octadecatrienoic acid <=> Phosphatidylcholine. Phosphatidylcholine + H2O <=> 1-Acyl-sn-glycero-3-phosphocholine + (9Z,12Z,15Z)-Octadecatrienoic acid (R07859, EC 3.1.1.4). Catalysed by phospholipase A1/A2: pldA (ECNA114_4112).
  (9Z,12Z,15Z)-Octadecatrienoic acid <=> Phosphatidylcholine. Phosphatidylcholine + H2O <=> 2-Acyl-sn-glycero-3-phosphocholine + (9Z,12Z,15Z)-Octadecatrienoic acid (R07860, EC 3.1.1.32). Catalysed by phospholipase A1/A2: pldA.
  D-Phenylalanine <=> Phenylpyruvate. D-Phenylalanine + H2O + Quinone <=> Phenylpyruvate + Ammonia + Hydroquinone (R01374, EC 1.4.5.1). Catalysed by D-amino-acid dehydrogenase: ECNA114_1327.
  L-Phenylalanine <=> N-Acetyl-L-phenylalanine. Acetyl-CoA + L-Phenylalanine <=> CoA + N-Acetyl-L-phenylalanine (R00693, EC 2.3.1.53). Catalysed by L-phenylalanine/L-methionine N-acetyltransferase: yhhY (ECNA114_3552).
  L-Phenylalanine <=> 2-Phenylacetamide. L-Phenylalanine + Oxygen <=> 2-Phenylacetamide + CO2 (R00698, EC 1.11.1.21). Catalysed by catalase-peroxidase: katG (ECNA114_4083).
  Mandelonitrile <=> Prunasin. Prunasin + H2O <=> Mandelonitrile + D-Glucose (R02558, EC 3.2.1.21). Catalysed by beta-glucosidase: bglX (ECNA114_2222).
  Prunasin <=> Amygdalin. Prunasin + D-Glucose <=> Amygdalin + H2O (R02985, EC 3.2.1.21). Catalysed by beta-glucosidase: bglX.
  Quercetin <=> Isoquercitrin. Isoquercitrin + H2O <=> Quercetin + beta-D-Glucose (R13065, EC 3.2.1.21). Catalysed by beta-glucosidase: bglX.
  4-Coumaryl alcohol <=> p-Hydroxyphenyl lignin (R04007, EC 1.11.1.21). Catalysed by catalase-peroxidase: katG.
  Coniferyl alcohol <=> Guaiacyl lignin (R02596, EC 1.11.1.21). Catalysed by catalase-peroxidase: katG.
  Sinapyl alcohol <=> Syringyl lignin (R03919, EC 1.11.1.21). Catalysed by catalase-peroxidase: katG.
  Itaconate <=> Itaconyl-CoA. ATP + Itaconate + CoA <=> ADP + Orthophosphate + Itaconyl-CoA (R02404, EC 6.2.1.5). Catalysed by succinyl-CoA synthetase alpha subunit: sucD, ECNA114_4221; succinyl-CoA synthetase beta subunit: sucC, ECNA114_4220.
  Glycerone phosphate <=> Methylglyoxal. Glycerone phosphate <=> Methylglyoxal + Orthophosphate (R01016, EC 4.2.3.3). Catalysed by methylglyoxal synthase: mqsA (ECNA114_1042).
  D-Ribulose 5-phosphate <=> D-Ribulose. ATP + D-Ribulose <=> ADP + D-Ribulose 5-phosphate (R01526, EC 2.7.1.16). Catalysed by L-ribulokinase: araB (ECNA114_0051).
  GTP <=> GMP. GTP + H2O <=> GMP + Diphosphate (R00426, EC 3.6.1.9). Catalysed by nucleoside triphosphate diphosphatase: mazG.
  GTP <=> Guanosine 3'-diphosphate 5'-triphosphate. ATP + GTP <=> AMP + Guanosine 3'-diphosphate 5'-triphosphate (R00429, EC 2.7.6.5). Catalysed by GTP pyrophosphokinase: relA (ECNA114_2819); GTP diphosphokinase / guanosine-3',5'-bis(diphosphate) 3'-diphosphatase: spoT (ECNA114_3794).
  Guanosine 3'-diphosphate 5'-triphosphate <=> Guanosine 3',5'-bis(diphosphate). Guanosine 3'-diphosphate 5'-triphosphate + H2O <=> Guanosine 3',5'-bis(diphosphate) + Orthophosphate (R03409, EC 3.6.1.11, 3.6.1.40). Catalysed by exopolyphosphatase / guanosine-5'-triphosphate,3'-diphosphate pyrophosphatase: ppx (ECNA114_2576), gpp (ECNA114_3917).
  Guanosine 3',5'-bis(diphosphate) <=> GDP. Guanosine 3',5'-bis(diphosphate) + H2O <=> GDP + Diphosphate (R00336, EC 3.1.7.2). Catalysed by GTP diphosphokinase / guanosine-3',5'-bis(diphosphate) 3'-diphosphatase: spoT.
  GDP <=> GTP. GTP + Pyruvate <=> GDP + Phosphoenolpyruvate (R00430, EC 2.7.1.40). Catalysed by pyruvate kinase: pykF, ECNA114_1902.
  GTP <=> 3',5'-Cyclic GMP. GTP <=> 3',5'-Cyclic GMP + Diphosphate (R00434, EC 4.6.1.1). Catalysed by adenylate cyclase, class 1: cyaA (ECNA114_3942).
  GMP <=> Guanosine. ATP + Guanosine <=> ADP + GMP (R01228, EC 2.7.1.73). Catalysed by inosine kinase: ECNA114_0456.
  Guanine <=> GMP. GMP + Diphosphate <=> Guanine + 5-Phospho-alpha-D-ribose 1-diphosphate (R01229, EC 2.4.2.22, 2.4.2.8). Catalysed by hypoxanthine phosphoribosyltransferase: ECNA114_0117; xanthine phosphoribosyltransferase: ECNA114_0258.
  Xanthine <=> Xanthosine 5'-phosphate. Xanthosine 5'-phosphate + Diphosphate <=> Xanthine + 5-Phospho-alpha-D-ribose 1-diphosphate (R02142, EC 2.4.2.22, 2.4.2.8). Catalysed by hypoxanthine phosphoribosyltransferase: ECNA114_0117; xanthine phosphoribosyltransferase: ECNA114_0258.
  Xanthosine 5'-phosphate <=> Xanthosine. Xanthosine 5'-phosphate + H2O <=> Xanthosine + Orthophosphate (R02719, EC 3.1.3.5). Catalysed by 5'-nucleotidase: nagD; 5'/3'-nucleotidase: surE; 5'-nucleotidase / UDP-sugar diphosphatase: ushA.

The pathway described above: Metabolic pathways - Escherichia coli NA114 (UPEC)
KEGG pathway ena01100
